Cardiolipin Biosynthesis CL(i-13:0/18:2(9Z,11Z)/a-25:0/i-13:0) (SMP0055035, PW055943)

Organism: Homo sapiens
Category: Disease

Reactions
1. NADH + Dihydroxyacetone phosphate + Hydrogen Ion => NAD + Glycerol 3-phosphate; enzyme: Glycerol-3-phosphate dehydrogenase [NAD(+)], cytoplasmic (GPD1)
2. Isotridecanoyl-CoA + Glycerol 3-phosphate => Coenzyme A + LPA(i-13:0/0:0); enzyme: Glycerol-3-phosphate acyltransferase 1, mitochondrial (GPAM)
3. LPA(i-13:0/0:0) + (9Z,11Z)-Octadecadienoyl-CoA => PA(i-13:0/18:2(9Z,11Z)) + Coenzyme A; enzyme: 1-acyl-sn-glycerol-3-phosphate acyltransferase epsilon (AGPAT5)
4. PA(i-13:0/18:2(9Z,11Z)) + Cytidine triphosphate => CDP-DG(i-13:0/18:2(9Z,11Z)) + Pyrophosphate; enzyme: Phosphatidate cytidylyltransferase 2 (CDS2); EC 2.7.7.41
5. CDP-DG(i-13:0/18:2(9Z,11Z)) + Glycerol 3-phosphate => Cytidine monophosphate + PGP(i-13:0/18:2(9Z,11Z)); enzyme: CDP-diacylglycerol--glycerol-3-phosphate 3-phosphatidyltransferase, mitochondrial (PGS1); EC 2.7.8.5
6. Water + PGP(i-13:0/18:2(9Z,11Z)) => PG(i-13:0/18:2(9Z,11Z)) + Phosphate; enzyme: Phosphatidylglycerophosphatase and protein-tyrosine phosphatase 1 (PTPMT1)
7. CDP-DG(a-25:0/i-13:0) + PG(i-13:0/18:2(9Z,11Z)) => Cytidine monophosphate + CL(i-13:0/18:2(9Z,11Z)/a-25:0/i-13:0); enzyme: Cardiolipin synthase (CRLS1)

Linked pathways
Glycolysis via Dihydroxyacetone phosphate

Proteins
Phosphatidate cytidylyltransferase 2 (CDS2, O95674); Cardiolipin synthase (CRLS1, Q9UJA2); CDP-diacylglycerol--glycerol-3-phosphate 3-phosphatidyltransferase, mitochondrial (PGS1, Q32NB8); Glycerol-3-phosphate acyltransferase 1, mitochondrial (GPAM, Q9HCL2); Glycerol-3-phosphate dehydrogenase [NAD(+)], cytoplasmic (GPD1, P21695); Phosphatidylglycerophosphatase and protein-tyrosine phosphatase 1 (PTPMT1, Q8WUK0); 1-acyl-sn-glycerol-3-phosphate acyltransferase epsilon (AGPAT5, Q9NUQ2)

Metabolites
(9Z,11Z)-Octadecadienoyl-CoA; CDP-DG(a-25:0/i-13:0); CDP-DG(i-13:0/18:2(9Z,11Z)); CL(i-13:0/18:2(9Z,11Z)/a-25:0/i-13:0); Coenzyme A; Cytidine monophosphate; Cytidine triphosphate; Dihydroxyacetone phosphate; Glycerol 3-phosphate; Hydrogen Ion; Isotridecanoyl-CoA; LPA(i-13:0/0:0); NAD; NADH; PA(i-13:0/18:2(9Z,11Z)); PG(i-13:0/18:2(9Z,11Z)); PGP(i-13:0/18:2(9Z,11Z)); Phosphate; Pyrophosphate; Water

Summary
Cardiolipin (CL) is an important component of the inner mitochondrial membrane where it constitutes about 20% of the total lipid composition. It is essential for the optimal function of numerous enzymes that are involved in mitochondrial energy metabolism. (Wikipedia) Cardiolipin biosynthesis occurs mainly in the mitochondria, but there also exists an alternative synthesis route for CDP-diacylglycerol that takes place in the endoplasmic reticulum. This second route may supplement this pathway. All membrane-localized enzymes are coloured dark green in the image. First, dihydroxyacetone phosphate (or glycerone phosphate) from glycolysis is used by the cytosolic enzyme glycerol-3-phosphate dehydrogenase [NAD(+)] to synthesize sn-glycerol 3-phosphate. Second, the mitochondrial outer membrane enzyme glycerol-3-phosphate acyltransferase esterifies an acyl-group to the sn-1 position of sn-glycerol 3-phosphate to form 1-acyl-sn-glycerol 3-phosphate (lysophosphatidic acid or LPA). Third, the enzyme 1-acyl-sn-glycerol-3-phosphate acyltransferase converts LPA into phosphatidic acid (PA or 1,2-diacyl-sn-glycerol 3-phosphate) by esterifying an acyl-group to the sn-2 position of the glycerol backbone. PA is then transferred to the inner mitochondrial membrane to continue cardiolipin synthesis. Fourth, magnesium-dependent phosphatidate cytidylyltransferase catalyzes the conversion of PA into CDP-diacylglycerol. Fifth, CDP-diacylglycerol--glycerol-3-phosphate 3-phosphatidyltransferase synthesizes phosphatidylglycerophosphate (PGP). Sixth, phosphatidylglycerophosphatase and protein-tyrosine phosphatase dephosphorylates PGP to form phosphatidylglycerol (PG). Last, cardiolipin synthase catalyzes the synthesis of cardiolipin by transferring a phosphatidyl group from a second CDP-diacylglycerol to PG. It requires a divalent metal cation cofactor. Newly synthesized cardiolipins undergo remodeling, a process carried out by the enzyme tafazzin. A mutated tafazzin gene disrupts this post-synthetic remodeling and causes Barth syndrome (BTHS), an X-linked human disease (PMID: 16973164). BTHS patients seem to lack acyl specificity and consequently, many potential cardiolipin species can exist (PMID: 16226238).

References
PMID 16678169, PMID 21173190, PMID 22409430, PMID 18238778, PMID 16460752, PMID 24549054, PMID 7772607, PMID 14702039, PMID 17974005